Cardiolipin Biosynthesis CL(16:0/18:1(11Z)/20:1(13Z)/22:1(13Z)) (SMP0081107, PW082123)

Organism: Arabidopsis thaliana
Category: Metabolic

Summary
Cardiolipin (CL) is an important component of the inner mitochondrial membrane, and it is essential for the optimal function of numerous enzymes that are involved in mitochondrial energy metabolism (Wikipedia). Cardiolipin biosynthesis occurs mainly in the mitochondria. All membrane-localized enzymes are coloured dark green in the image. First, dihydroxyacetone phosphate (or glycerone phosphate) from glycolysis is used by the chloroplastic enzyme glycerol-3-phosphate dehydrogenase [NAD(+)] to synthesize sn-glycerol 3-phosphate. Second, the mitochondrial enzyme glycerol-3-phosphate acyltransferase esterifies an acyl-group to the sn-1 position of sn-glycerol 3-phosphate to form 1-acyl-sn-glycerol 3-phosphate (lysophosphatidic acid or LPA). Third, the enzyme 1-acyl-sn-glycerol-3-phosphate acyltransferase converts LPA into phosphatidic acid (PA or 1,2-diacyl-sn-glycerol 3-phosphate) by esterifying an acyl-group to the sn-2 position of the glycerol backbone. PA is then transferred to the inner mitochondrial membrane to continue cardiolipin synthesis. Fourth, magnesium-dependent phosphatidate cytidylyltransferase catalyzes the conversion of PA into CDP-diacylglycerol. Fifth, CDP-diacylglycerol--glycerol-3-phosphate 3-phosphatidyltransferase synthesizes phosphatidylglycerophosphate (PGP). Sixth, phosphatidylglycerophosphatase and protein-tyrosine phosphatase dephosphorylates PGP to form phosphatidylglycerol (PG). Last, cardiolipin synthase catalyzes the synthesis of cardiolipin by transferring a phosphatidyl group from a second CDP-diacylglycerol to PG. It requires a divalent metal cation cofactor.

Proteins
Cardiolipin synthase (CMP-forming), mitochondrial (CLS, Q93YW7); Phosphatidate cytidylyltransferase 1 (CDS1, O04928); 1-acyl-sn-glycerol-3-phosphate acyltransferase 3 (LPAT3, Q9SYC8); Putative dual specificity protein phosphatase DSP8 (AT2G35680, Q9ZQP1); glycerol-3-phosphate acyltransferase 1 (GPAT1, Q9SHJ5); CDP-diacylglycerol--glycerol-3-phosphate 3-phosphatidyltransferase 1, chloroplastic (PGP1, O80952); Glycerol-3-phosphate dehydrogenase [NAD(+)] 1, chloroplastic (DHAPRD, Q9SCX9)

Metabolites
CDP-DG(16:0/18:1(11Z)); CDP-DG(20:1(13Z)/22:1(13Z)); CL(16:0/18:1(11Z)/20:1(13Z)/22:1(13Z)); Coenzyme A; Cytidine monophosphate; Cytidine triphosphate; Dihydroxyacetone phosphate; Glycerol 3-phosphate; Hydrogen Ion; LPA(16:0/0:0); NAD; NADH; PA(16:0/18:1(11Z)); PG(16:0/18:1(11Z)); PGP(16:0/18:1(11Z)); Palmityl-CoA; Phosphate; Pyrophosphate; Water; cis-Vaccenoyl-CoA

Steps
1. NADH + Dihydroxyacetone phosphate + Hydrogen Ion => NAD + Glycerol 3-phosphate; catalyst: Glycerol-3-phosphate dehydrogenase [NAD(+)], chloroplastic (DHAPRD)
2. Palmityl-CoA + Glycerol 3-phosphate => Coenzyme A + LPA(16:0/0:0); catalyst: glycerol-3-phosphate acyltransferase 1 (GPAT1)
3. LPA(16:0/0:0) + cis-Vaccenoyl-CoA => Coenzyme A + PA(16:0/18:1(11Z)); catalyst: 1-acyl-sn-glycerol-3-phosphate acyltransferase 3 (LPAT3)
4. Transport: PA(16:0/18:1(11Z)) [Mitochondrial Outer Membrane] => PA(16:0/18:1(11Z)) [Mitochondrial Inner Membrane]
5. Cytidine triphosphate + PA(16:0/18:1(11Z)) => CDP-DG(16:0/18:1(11Z)) + Pyrophosphate; catalyst: Phosphatidate cytidylyltransferase 1 (CDS1); EC 2.7.7.41
6. CDP-DG(16:0/18:1(11Z)) + Glycerol 3-phosphate => Cytidine monophosphate + PGP(16:0/18:1(11Z)); catalyst: CDP-diacylglycerol--glycerol-3-phosphate 3-phosphatidyltransferase 1, chloroplastic (PGP1); EC 2.7.8.5
7. Water + PGP(16:0/18:1(11Z)) => PG(16:0/18:1(11Z)) + Phosphate; catalyst: Putative dual specificity protein phosphatase DSP8 (AT2G35680)
8. PG(16:0/18:1(11Z)) + CDP-DG(20:1(13Z)/22:1(13Z)) => Cytidine monophosphate + CL(16:0/18:1(11Z)/20:1(13Z)/22:1(13Z)); catalyst: Cardiolipin synthase (CMP-forming), mitochondrial (CLS)

Linked pathways
Glycolysis via Dihydroxyacetone phosphate